A KEGG organism pathway
Organism: Chlamydia psittaci 84/55 (Prokaryotes > Bacteria > Chlamydiota > Chlamydia)
Derived from the reference map by orthology, which does not show that the pathway is active here.

[Genes]
* trmU (B595_0407): tRNA (5-methylaminomethyl-2-thiouridylate)-methyltransferase [K00566; EC 2.8.1.13]
* B595_0463: aminotransferase class-V family protein [K04487; EC 2.8.1.7]
* B595_1037: aminotransferase class-V family protein [K04487; EC 2.8.1.7]

This pathway is Sulfur relay system - Chlamydia psittaci 84/55.
KEGG pathway cpsb04122
Class: Genetic Information Processing > Folding, sorting and degradation

Ubiquitin and ubiquitin-like proteins (Ubls) are signalling messengers that control many cellular functions, such as cell proliferation, apoptosis, and DNA repair. It is suggested that Ub-protein modification evolved from prokaryotic sulfurtransfer systems. Molybdenum cofactor (Moco) and thiamin are sulfur-containing cofactors whose biosynthesis includes a key sulfur transfer step that uses unique sulfur carrier proteins, MoaD and ThiS. Ubiquitin, MoaD, and ThiS are all structurally related proteins whose C-termini are activated through adenylation by homologous E1-like enzymes. s2T biosynthesis may share similar chemistry with Moco and thiamin synthesis. In Saccharomyces cerevisiae, Urm1 and Uba4 function as part of a ubl protein conjugation system, though they have sequence homology to bacterial sulfur-transfer enzymes and the ability to function in sulfur transfer.
